One subsystem of EMBL GEMs Enterococcus faecium DO, a genome-scale metabolic model of Enterococcus faecium DO: 41 reactions and 1 gene.
The model file names no subsystems; reactions are grouped by the subsystem or pathway that their identifiers have in BiGG, VMH, KEGG or MetaCyc, so a group may be only a fragment of its pathway.

1. LalaDgluMdap (tripeptide) transport via diffusion (extracellular to periplasm)
   L-alanine-D-glutamate-meso-2,6-diaminoheptanedioate [extracellular space] <-> L-alanine-D-glutamate-meso-2,6-diaminoheptanedioate [periplasm]

2. LalaDgluMdapDala (pentapeptide) transport via diffusion (extracellular to periplasm)
   L-alanine-D-glutamate-meso-2,6-diaminoheptanedioate-D-alanine [extracellular space] <-> L-alanine-D-glutamate-meso-2,6-diaminoheptanedioate-D-alanine [periplasm]

3. 5-Dehydro-D-gluconate transport via diffusion (extracellular to periplasm)
   5-Dehydro-D-gluconate [extracellular space] <-> 5-Dehydro-D-gluconate [periplasm]

4. 4-aminobutyrate transport via diffusion (extracellular to periplasm)
   4-Aminobutanoate [extracellular space] <-> 4-Aminobutanoate [periplasm]

5. N-acetylmuramate transport via diffusion (extracellular to periplasm)
   N-Acetylmuramate [extracellular space] -> N-Acetylmuramate [periplasm]

6. Adenine transport via diffusion (extracellular to periplasm)
   Adenine [extracellular space] <-> Adenine [periplasm]

7. L-alanine transport via diffusion (extracellular to periplasm)
   L-Alanine [extracellular space] <-> L-Alanine [periplasm]

8. GlcNAc-anhMurNAc transport via diffusion (extracellular to periplasm)
   N-Acetyl-D-glucosamine(anhydrous)N-Acetylmuramic acid [extracellular space] <-> N-Acetyl-D-glucosamine(anhydrous)N-Acetylmuramic acid [periplasm]

9. L-ascorbate transport via diffusion (extracellular to periplasm)
   L-Ascorbate [extracellular space] <-> L-Ascorbate [periplasm]

10. Beta-alanine transport via diffusion (extracellular to periplasm)
   Beta-Alanine [extracellular space] <-> Beta-Alanine [periplasm]

11. Calcium (Ca+2) transport via diffusion (extracellular to periplasm), EC 3.6.3.8
   Calcium [extracellular space] <-> Calcium [periplasm]

12. Cadmium (Cd+2) transport via diffusion (extracellular to periplasm)
   Cadmium [extracellular space] <-> Cadmium [periplasm]

13. Cellobiose transport transport via diffusion extracellular to periplasm
   Cellobiose [extracellular space] <-> Cellobiose [periplasm]
   Genes: YP_006375994.1

14. Cellobiose transport via permease
   Cellobiose [periplasm] -> Cellobiose [cytosol]

15. Chloride (Cl-1) transport via diffusion (extracellular to periplasm)
   Chloride [extracellular space] <-> Chloride [periplasm]

16. L-carnitine transport via diffusion (extracellular to periplasm)
   L-Carnitine [extracellular space] <-> L-Carnitine [periplasm]

17. Copper (Cu+2) transport via diffusion (extracellular to periplasm)
   Cu2+ [extracellular space] <-> Cu2+ [periplasm]

18. D-Alanine transport via diffusion (extracellular to periplasm)
   D-Alanine [extracellular space] <-> D-Alanine [periplasm]

19. D-arabinose transport via diffusion (extracellular to periplasm)
   D Arabinose [extracellular space] <-> D Arabinose [periplasm]
   Genes: YP_006375994.1

20. D-serine transport via diffusion (extracellular to periplasm)
   D-Serine [extracellular space] <-> D-Serine [periplasm]

21. Fructoselysine transporter via diffusion (extracellular)
   Fructoselysine [extracellular space] <-> Fructoselysine [periplasm]

22. D-fructose transport via diffusion (extracellular to periplasm)
   D-Fructose [extracellular space] <-> D-Fructose [periplasm]

23. Glycero-3-phosphoethanolamine transport via diffusion (extracellular to periplasm)
   Sn-Glycero-3-phosphoethanolamine [extracellular space] <-> Sn-Glycero-3-phosphoethanolamine [periplasm]

24. Beta D-galactose transport via diffusion (extracellular to periplasm)
   Beta D-Galactose [extracellular space] <-> Beta D-Galactose [periplasm]

25. D-galacturonate transport via diffusion (extracellular to periplasm)
   D-Galacturonate [extracellular space] <-> D-Galacturonate [periplasm]

26. Glucose transport via diffusion (extracellular to periplasm)
   D-Glucose [extracellular space] <-> D-Glucose [periplasm]

27. D-glucuronat transport via diffusion (extracellular to periplasm)
   D-Glucuronate [extracellular space] <-> D-Glucuronate [periplasm]

28. Glycine transport via diffusion (extracellular to periplasm)
   Glycine [extracellular space] <-> Glycine [periplasm]

29. H2O transport via diffusion (extracellular to periplasm)
   H2O [extracellular space] <-> H2O [periplasm]
   Genes: none (spontaneous)

30. H2s transport via diffusion (extracellular to periplasm)
   Hydrogen sulfide [extracellular space] <-> Hydrogen sulfide [periplasm]

31. Magnesium (Mg+2) transport via diffusion (extracellular to periplasm)
   Magnesium [extracellular space] <-> Magnesium [periplasm]

32. Nicotinic acid transport via diffusion (extracellular to periplasm)
   Nicotinate [extracellular space] <-> Nicotinate [periplasm]

33. Ammonia transport via diffusion (extracellular to periplasm)
   Ammonium [extracellular space] <-> Ammonium [periplasm]
   Genes: none (spontaneous)

34. NMN transport via diffusion (extracellular to periplasm)
   NMN [extracellular space] <-> NMN [periplasm]

35. Nitrite transport via diffusion (extracellular to periplasm)
   Nitrite [extracellular space] <-> Nitrite [periplasm]

36. L-proline transport via diffusion (extracellular to periplasm)
   L-Proline [extracellular space] <-> L-Proline [periplasm]

37. Raffinose transport transport via diffusion extracellular to periplasm
   Raffinose [extracellular space] <-> Raffinose [periplasm]
   Genes: YP_006375994.1

38. Ribose transport via diffusion (extracellular to periplasm)
   D-Ribose [extracellular space] <-> D-Ribose [periplasm]

39. Salicin transport transport via diffusion extracellular to periplasm
   Salicin [extracellular space] <-> Salicin [periplasm]
   Genes: YP_006375994.1

40. L-serine transport via diffusion (extracellular to periplasm)
   L-Serine [extracellular space] <-> L-Serine [periplasm]

41. Sucrose transport transport via diffusion (extracellular to periplasm)
   Sucrose [extracellular space] <-> Sucrose [periplasm]

Subsystem: Transport, Outer Membrane Porin